A KEGG organism pathway
Organism: Bacillus subtilis subsp. subtilis 6051-HGW (Prokaryotes > Bacteria > Bacilli > Bacillus)
Projected from a reference pathway through KEGG orthologs, so not all of it need apply to this organism.

## Reaction sequence 1
Step 1: Choline => Betaine aldehyde. Choline + NAD+ <=> Betaine aldehyde + NADH + H+ (R08557, EC 1.1.1.1). Catalysed by choline dehydrogenase: gbsB (BSU6051_31050). Alternatively: Choline + NADP+ <=> Betaine aldehyde + NADPH + H+ (R08558, EC 1.1.1.1). Catalysed by choline dehydrogenase: gbsB.
Step 2: Betaine aldehyde => Betaine. Betaine aldehyde + NAD+ + H2O <=> Betaine + NADH + 2 H+ (R02565, EC 1.2.1.8). Catalysed by betaine-aldehyde dehydrogenase: gbsA (BSU6051_31060). Alternatively: Betaine aldehyde + NADP+ + H2O <=> Betaine + NADPH + 2 H+ (R02566, EC 1.2.1.8). Catalysed by betaine-aldehyde dehydrogenase: gbsA.

## Reaction sequence 2 (genes listed for only part of it)
Step 1: Tetrahydrofolate <=> 5,10-Methylenetetrahydrofolate. 5,10-Methylenetetrahydrofolate + Glycine + H2O <=> Tetrahydrofolate + L-Serine (R00945, EC 2.1.2.1). Catalysed by glycine hydroxymethyltransferase: glyA (BSU6051_36900).
Step 2: 5,10-Methylenetetrahydrofolate <=> 5,10-Methenyltetrahydrofolate. 5,10-Methylenetetrahydrofolate + NADP+ <=> 5,10-Methenyltetrahydrofolate + NADPH (R01220, EC 1.5.1.5). Catalysed by methylenetetrahydrofolate dehydrogenase (NADP+) / methenyltetrahydrofolate cyclohydrolase: folD (BSU6051_24310).
Step 3: 5,10-Methenyltetrahydrofolate <=> 10-Formyltetrahydrofolate. 5,10-Methenyltetrahydrofolate + H2O <=> 10-Formyltetrahydrofolate + H+ (R01655, EC 3.5.4.9). Catalysed by methylenetetrahydrofolate dehydrogenase (NADP+) / methenyltetrahydrofolate cyclohydrolase: folD.
Step 4: 10-Formyltetrahydrofolate <=> Tetrahydrofolate. Reaction R00943. No gene is listed for this step.

## Further reactions
L-Cystathionine => L-Cysteine. L-Cystathionine + H2O <=> L-Cysteine + Ammonia + 2-Oxobutanoate (R01001, EC 4.4.1.1). Catalysed by cystathionine gamma-lyase / homocysteine desulfhydrase: mccB (BSU6051_27250).
L-Methionine => S-Adenosyl-L-methionine. Orthophosphate + Diphosphate + S-Adenosyl-L-methionine <=> ATP + L-Methionine + H2O (R00177, EC 2.5.1.6). Catalysed by S-adenosylmethionine synthetase: metK (BSU6051_30550).
5-Methyltetrahydrofolate <=> Tetrahydrofolate. 5-Methyltetrahydrofolate + L-Homocysteine <=> Tetrahydrofolate + L-Methionine (R00946, EC 2.1.1.13). Catalysed by methionine synthase / methylenetetrahydrofolate reductase (NADH): yitJ (BSU6051_11010).
Tetrahydrofolate <=> 5,10-Methylenetetrahydrofolate. [Protein]-S8-aminomethyldihydrolipoyllysine + Tetrahydrofolate <=> Dihydrolipoylprotein + 5,10-Methylenetetrahydrofolate + Ammonia (R04125, EC 2.1.2.10). Catalysed by glycine cleavage system T protein (aminomethyltransferase): gcvT (BSU6051_24570).
5,10-Methylenetetrahydrofolate <=> Dihydrofolate. dUMP + 5,10-Methylenetetrahydrofolate <=> Dihydrofolate + dTMP (R02101, EC 2.1.1.45). Catalysed by thymidylate synthase: thyA (BSU6051_17680), thyB (BSU6051_21820).
Dihydrofolate <=> Tetrahydrofolate. Tetrahydrofolate + NAD+ <=> Dihydrofolate + NADH + H+ (R00936, EC 1.5.1.3). Catalysed by dihydrofolate reductase: dfrA (BSU6051_21810).
Dihydrofolate <=> Tetrahydrofolate. Tetrahydrofolate + NADP+ <=> Dihydrofolate + NADPH + H+ (R00939, EC 1.5.1.3). Catalysed by dihydrofolate reductase: dfrA.
5,10-Methylenetetrahydrofolate => 5-Methyltetrahydrofolate. 5-Methyltetrahydrofolate + NAD+ <=> 5,10-Methylenetetrahydrofolate + NADH + H+ (R07168, EC 1.5.1.54). Catalysed by methionine synthase / methylenetetrahydrofolate reductase (NADH): yitJ.
5,10-Methenyltetrahydrofolate => Folinic acid. Folinic acid <=> 5,10-Methenyltetrahydrofolate + H2O (R02300, EC 2.1.2.10). Catalysed by glycine cleavage system T protein (aminomethyltransferase): gcvT.
Folinic acid => 5,10-Methenyltetrahydrofolate. ATP + Folinic acid + H+ <=> ADP + Orthophosphate + 5,10-Methenyltetrahydrofolate (R02301, EC 6.3.3.2). Catalysed by 5-formyltetrahydrofolate cyclo-ligase: yqgN (BSU6051_24890).
5,10-Methenyltetrahydrofolate => Tetrahydrofolate. 5'-Phosphoribosylglycinamide + 5,10-Methenyltetrahydrofolate + H2O <=> 5'-Phosphoribosyl-N-formylglycinamide + Tetrahydrofolate (R04326, EC 2.1.2.2). Catalysed by phosphoribosylglycinamide formyltransferase 1: purN (BSU6051_06510).
10-Formyltetrahydrofolate => Tetrahydrofolate. 10-Formyltetrahydrofolate + H2O <=> Formate + Tetrahydrofolate (R00944, EC 3.5.1.10). Catalysed by formyltetrahydrofolate deformylase: purU (BSU6051_13110).
10-Formyltetrahydrofolate <=> Tetrahydrofolate. 10-Formyltetrahydrofolate + 5'-Phosphoribosylglycinamide <=> Tetrahydrofolate + 5'-Phosphoribosyl-N-formylglycinamide (R04325, EC 2.1.2.2). Catalysed by phosphoribosylglycinamide formyltransferase 1: purN.
10-Formyltetrahydrofolate <=> Tetrahydrofolate. 10-Formyltetrahydrofolate + 1-(5'-Phosphoribosyl)-5-amino-4-imidazolecarboxamide <=> Tetrahydrofolate + 1-(5'-Phosphoribosyl)-5-formamido-4-imidazolecarboxamide (R04560, EC 2.1.2.3). Catalysed by phosphoribosylaminoimidazolecarboxamide formyltransferase / IMP cyclohydrolase: purH (BSU6051_06520).
L-Homocysteine => L-Methionine. S-Methyl-L-methionine + L-Homocysteine <=> 2 L-Methionine (R11063, EC 2.1.1.10). Catalysed by homocysteine S-methyltransferase: ybgG (BSU6051_02410).
Folate => Tetrahydrofolate. Tetrahydrofolate + 2 NAD+ <=> Folate + 2 NADH + 2 H+ (R00937, EC 1.5.1.3). Catalysed by dihydrofolate reductase: dfrA.
Folate => Tetrahydrofolate. Tetrahydrofolate + 2 NADP+ <=> Folate + 2 NADPH + 2 H+ (R00940, EC 1.5.1.3). Catalysed by dihydrofolate reductase: dfrA.
Folate <=> Dihydrofolate. Dihydrofolate + NAD+ <=> Folate + NADH + H+ (R02235, EC 1.5.1.3). Catalysed by dihydrofolate reductase: dfrA.
Folate <=> Dihydrofolate. Dihydrofolate + NADP+ <=> Folate + NADPH + H+ (R02236, EC 1.5.1.3). Catalysed by dihydrofolate reductase: dfrA.

## Other genes on the map
gcvPA (BSU6051_24560): glycine decarboxylase subunit 1 [K00282; EC 1.4.4.2]
gcvPB (BSU6051_24550): glycine decarboxylase subunit 2 [K00283; EC 1.4.4.2]
acoL (BSU6051_08090): acetoin dehydrogenase E3 component dihydrolipoamide dehydrogenase AcoL [K00382; EC 1.8.1.4]
pdhD (BSU6051_14610): dihydrolipoyl dehydrogenase PdhD [K00382; EC 1.8.1.4]
lpdV (BSU6051_24060): branched-chain alpha-keto acid dehydrogenase E3 subunit dihydrolipoamide dehydrogenase LpdV [K00382; EC 1.8.1.4]
yusH (BSU6051_32800): putative glycine cleavage system protein H YusH [K02437]

Name of this pathway: One carbon pool by folate - Bacillus subtilis subsp. subtilis 6051-HGW
KEGG pathway bsh00670
Class: Metabolism > Metabolism of cofactors and vitamins

## Modules complete in this genome
Tetrahydrofolate biosynthesis, GTP => THF (M00126)
Betaine biosynthesis, choline => betaine (M00555)
Glycine cleavage system (M00621)
